Glutamate metabolism in Klebsiella pneumoniae subsp. pneumoniae MGH 78578
Subsystem of model (mjenior/Klebsiella_2021), a genome-scale metabolic model of Klebsiella pneumoniae subsp. pneumoniae MGH 78578. It holds 3 reactions and 4 genes.
The model file names no subsystems; reactions are grouped by the subsystem or pathway that their identifiers have in BiGG, VMH, KEGG or MetaCyc, so a group may be only a fragment of its pathway.

1. Glutamine synthetase, EC 6.3.1.2
   ATP C10H12N5O13P3 + L-Glutamate + Ammonium -> ADP C10H12N5O10P2 + L-Glutamine + H+ + Phosphate  (cytosol)
   Genes: glnA [KPN_04178] or KPN_01021

2. Glutamate dehydrogenase  NAD, EC 1.4.1.3, 1.4.1.2, 1.4.1.4
   L-Glutamate + H2O + NAD+ <-> 2-Oxoglutarate + H+ + NADH + Ammonium  (cytosol)
   Genes: gdhA [KPN_01210] or KPN_01492

3. Glutamate dehydrogenase (NADP), EC 1.4.1.13, 1.4.1.3, 1.4.1.4
   L-Glutamate + H2O + NADP+ <-> 2-Oxoglutarate + H+ + NADPH + Ammonium  (cytosol)
   Genes: gdhA [KPN_01210] or KPN_01492